Alcanivorax-pacificus (paromita98/RECONSTRUCTION-OF-GENOME-SCALE-METABOLIC-MODEL): ethylene biosynthesis I (plants)
Organism: Isoalcanivorax pacificus
3 reactions and 2 genes.

1. ATP:L-methionine S-adenosyltransferase (rxn00126_c0), EC 2.5.1.6, 2.4.2.13
   H2O + ATP + L-Methionine => PPi + Phosphate + H+ + S-Adenosyl-L-methionine  (cytosol)
   Genes: NZ_CP004387_1_159737_158616

2. S-adenosyl-L-methionine methylthioadenosine-lyase (1-aminocyclopropane-1-carboxylate-forming) (rxn00128_c0), EC 4.4.1.14
   S-Adenosyl-L-methionine <=> H+ + 5-Methylthioadenosine + 1-Aminocyclopropane-1-carboxylate  (cytosol)
   Genes: NZ_CP004387_1_3629964_3631079

3. ATP:L-selenomethione S-adenosyltransferase (rxn03264_c0), EC 2.5.1.6, 2.4.2.13
   H2O + ATP + Selenomethionine => PPi + Phosphate + H+ + Se-Adenosylselenomethionine  (cytosol)
   Genes: NZ_CP004387_1_159737_158616